Thiamine metabolism in Acinetobacter baumannii strain 470.1375
Subsystem of iCN718 strain model 470.1375, a genome-scale metabolic model of Acinetobacter baumannii strain 470.1375. It holds 9 reactions and 8 genes.

1. Thiaminase (TMN), EC 3.5.99.2
   H2O + Thiamin <=> 4-Amino-5-hydroxymethyl-2-methylpyrimidine + 4-Methyl-5-(2-hydroxyethyl)-thiazole + H+  (cytosol)
   Genes: ABAYE0200

2. Hydroxymethylpyrimidine kinase (ATP) (HMPK1), EC 2.7.1.49
   4-Amino-5-hydroxymethyl-2-methylpyrimidine + ATP C10H12N5O13P3 => 4-Amino-2-methyl-5-phosphomethylpyrimidine + ADP C10H12N5O10P2 + H+  (cytosol)
   Genes: ABAYE2989

3. Phosphomethylpyrimidine kinase (PMPK), EC 2.7.4.7
   4-Amino-2-methyl-5-phosphomethylpyrimidine + ATP C10H12N5O13P3 => 2-Methyl-4-amino-5-hydroxymethylpyrimidine diphosphate + ADP C10H12N5O10P2  (cytosol)
   Genes: ABAYE2989

4. Thiamine-phosphate diphosphorylase (TMPPP), EC 2.5.1.3
   2-Methyl-4-amino-5-hydroxymethylpyrimidine diphosphate + 4-Methyl-5-(2-phosphoethyl)-thiazole + H+ => Diphosphate + Thiamin monophosphate  (cytosol)
   Genes: ABAYE1010

5. Thiamine-phosphate kinase (TMPK), EC 2.7.4.16
   ATP C10H12N5O13P3 + Thiamin monophosphate => ADP C10H12N5O10P2 + Thiamine diphosphate  (cytosol)
   Genes: ABAYE0093

6. Thiamin pyrophosphatase (TDP), EC 3.6.1, 3.6.1.-, 3.6.1.15
   H2O + Thiamine diphosphate <=> H+ + Phosphate + Thiamin monophosphate  (cytosol)
   Genes: ABAYE3296

7. Hydroxyethylthiazole kinase (HETZK), EC 2.7.1.50
   4-Methyl-5-(2-hydroxyethyl)-thiazole + ATP C10H12N5O13P3 <=> 4-Methyl-5-(2-phosphoethyl)-thiazole + ADP C10H12N5O10P2 + H+  (cytosol)
   Genes: ABAYE1466

8. TBT
   5-amino-1-(5-phospho-D-ribosyl)imidazole => 4-Amino-5-hydroxymethyl-2-methylpyrimidine  (cytosol)
   Genes: ABAYE3518

9. DAAO
   Glycine <=> Iminoglycine  (cytosol)
   Genes: ABAYE2910

Genes: ABAYE2989, ABAYE1010, ABAYE0093, ABAYE1466, ABAYE0200, ABAYE3296, ABAYE3518, ABAYE2910